AGORA 1.03 Ochrobactrum anthropi ATCC 49188: Glycerophospholipid metabolism (part 2 of 2)
Organism: Ochrobactrum anthropi ATCC 49188
183 reactions and 35 genes.

- Glycerol 3-phosphate + H+ + fa1coa,Iso-C14:0 CoA Isotetradecanoyl-CoA => 1-isotetradecanoyl-sn-glycerol 3-phosphate (12-methyl-tridecanoyl, iso-C14) + CoA in the cytosol. isotetradecanoyl-glycerol-3-phosphate O-acyltransferase, encoded by g.1468.peg.3507 and g.1468.peg.1055.
- 1-isotetradecanoyl-sn-glycerol 3-phosphate (12-methyl-tridecanoyl, iso-C14) + fa1coa,Iso-C14:0 CoA Isotetradecanoyl-CoA => CoA + H+ + 1,2-diisotetradecanoyl-sn-glycerol 3-phosphate (12-methyl-tridecanoyl, iso-C14) in the cytosol. isotetradecanoyl-1-acylglycerol-3-phosphate O-acyltransferase, encoded by g.1468.peg.413 or g.1468.peg.2351 or g.1468.peg.4892.
- CTP + H+ + 1,2-diisotetradecanoyl-sn-glycerol 3-phosphate (12-methyl-tridecanoyl, iso-C14) => CDP-1,2-diisotetradecanoylglycerol (12-methyl-tridecanoyl, iso-C14) + Diphosphate in the cytosol. isotetradecanoyl-phosphatidate cytidylyltransferase, encoded by g.1468.peg.2242 or g.1468.peg.1952.
- CDP-1,2-diisotetradecanoylglycerol (12-methyl-tridecanoyl, iso-C14) + Glycerol 3-phosphate => CMP + H+ + Phosphatidylglycerophosphate (12-methyltridecanoyl, iso-C14) in the cytosol. isotetradecanoyl-CDPdiacylglycerolsn-glycerol-3-phosphate 3-phosphatidyltransferase, encoded by g.1468.peg.1562 or g.1468.peg.2224.
- H2O + Phosphatidylglycerophosphate (12-methyltridecanoyl, iso-C14) => Phosphatidylglycerol (12-methyltridecanoyl, iso-C14) + phosphate in the cytosol. isotetradecanoyl-Phosphatidylglycerophosphate phosphohydrolase, encoded by g.1468.peg.1054.
- CDP-1,2-diisotetradecanoylglycerol (12-methyl-tridecanoyl, iso-C14) + L-serine => CMP + H+ + Phosphatidylserine (12-methyl-tridecanoyl, iso-C14) in the cytosol. isotetradecanoyl-CDPdiacylglycerol-serine O-phosphatidyltransferase, encoded by g.1468.peg.4736.
- H+ + Phosphatidylserine (12-methyl-tridecanoyl, iso-C14) => CO2 + Phosphatidylethanolamine (12-methyl-tridecanoyl, iso-C14) in the cytosol. isotetradecanoyl-phosphatidylserine decarboxylase, encoded by g.1468.peg.4851.
- Glycerol 3-phosphate + H+ + fa3coa,Iso-C15:0 CoA Isopentadecanoyl-CoA => 1-isopentadecanoyl-sn-glycerol 3-phosphate (13-methyl-tetradecanoyl, iso-C15) + CoA in the cytosol. isopentadecanoyl-glycerol-3-phosphate O-acyltransferase, encoded by g.1468.peg.3507 and g.1468.peg.1055.
- 1-isopentadecanoyl-sn-glycerol 3-phosphate (13-methyl-tetradecanoyl, iso-C15) + fa3coa,Iso-C15:0 CoA Isopentadecanoyl-CoA => CoA + H+ + 1,2-diisopentadecanoyl-sn-glycerol 3-phosphate (13-methyl-tetradecanoyl, iso-C15) in the cytosol. isopentadecanoyl-1-acylglycerol-3-phosphate O-acyltransferase, encoded by g.1468.peg.4892 or g.1468.peg.413 or g.1468.peg.2351.
- CTP + H+ + 1,2-diisopentadecanoyl-sn-glycerol 3-phosphate (13-methyl-tetradecanoyl, iso-C15) => CDP-1,2-diisopentadecanoylglycerol (13-methyl-tetradecanoyl, iso-C15) + Diphosphate in the cytosol. isopentadecanoyl-phosphatidate cytidylyltransferase, encoded by g.1468.peg.2242 or g.1468.peg.1952.
- CDP-1,2-diisopentadecanoylglycerol (13-methyl-tetradecanoyl, iso-C15) + Glycerol 3-phosphate => CMP + H+ + Phosphatidylglycerophosphate (13-methyltetradecanoyl, iso-C15) in the cytosol. isopentadecanoyl-CDPdiacylglycerolsn-glycerol-3-phosphate 3-phosphatidyltransferase, encoded by g.1468.peg.2224 or g.1468.peg.1562.
- H2O + Phosphatidylglycerophosphate (13-methyltetradecanoyl, iso-C15) => Phosphatidylglycerol (13-methyltetradecanoyl, iso-C15) + phosphate in the cytosol. isopentadecanoyl-Phosphatidylglycerophosphate phosphohydrolase, encoded by g.1468.peg.1054.
- CDP-1,2-diisopentadecanoylglycerol (13-methyl-tetradecanoyl, iso-C15) + L-serine => CMP + H+ + Phosphatidylserine (13-methyl-tetradecanoyl, iso-C15) in the cytosol. isopentadecanoyl-CDPdiacylglycerol-serine O-phosphatidyltransferase, encoded by g.1468.peg.4736.
- H+ + Phosphatidylserine (13-methyl-tetradecanoyl, iso-C15) => CO2 + Phosphatidylethanolamine (13-methyl-tetradecanoyl, iso-C15) in the cytosol. isopentadecanoyl-phosphatidylserine decarboxylase, encoded by g.1468.peg.4851.
- Glycerol 3-phosphate + H+ + fa6coa,Iso-C16:0 CoA Isohexadecanoyl-CoA => 1-isohexadecanoyl-sn-glycerol 3-phosphate (14-methyl-pentadecanoyl, iso-C16) + CoA in the cytosol. isohexadecanoyl-glycerol-3-phosphate O-acyltransferase, encoded by g.1468.peg.3507 and g.1468.peg.1055.
- 1-isohexadecanoyl-sn-glycerol 3-phosphate (14-methyl-pentadecanoyl, iso-C16) + fa6coa,Iso-C16:0 CoA Isohexadecanoyl-CoA => CoA + H+ + 1,2-diisohexadecanoyl-sn-glycerol 3-phosphate (14-methyl-pentadecanoyl, iso-C16) in the cytosol. isohexadecanoyl-1-acylglycerol-3-phosphate O-acyltransferase, encoded by g.1468.peg.4892 or g.1468.peg.2351 or g.1468.peg.413.
- CTP + H+ + 1,2-diisohexadecanoyl-sn-glycerol 3-phosphate (14-methyl-pentadecanoyl, iso-C16) => CDP-1,2-diisohexadecanoylglycerol (14-methyl-pentadecanoyl, iso-C16) + Diphosphate in the cytosol. isohexadecanoyl-phosphatidate cytidylyltransferase, encoded by g.1468.peg.2242 or g.1468.peg.1952.
- CDP-1,2-diisohexadecanoylglycerol (14-methyl-pentadecanoyl, iso-C16) + Glycerol 3-phosphate => CMP + H+ + Phosphatidylglycerophosphate (14-methylpentadecanoyl, iso-C16) in the cytosol. isohexadecanoyl-CDPdiacylglycerolsn-glycerol-3-phosphate 3-phosphatidyltransferase, encoded by g.1468.peg.2224 or g.1468.peg.1562.
- H2O + Phosphatidylglycerophosphate (14-methylpentadecanoyl, iso-C16) => Phosphatidylglycerol (14-methylpentadecanoyl, iso-C16) + phosphate in the cytosol. isohexadecanoyl-Phosphatidylglycerophosphate phosphohydrolase, encoded by g.1468.peg.1054.
- CDP-1,2-diisohexadecanoylglycerol (14-methyl-pentadecanoyl, iso-C16) + L-serine => CMP + H+ + Phosphatidylserine (14-methyl-pentadecanoyl, iso-C16) in the cytosol. isohexadecanoyl-CDPdiacylglycerol-serine O-phosphatidyltransferase, encoded by g.1468.peg.4736.
- H+ + Phosphatidylserine (14-methyl-pentadecanoyl, iso-C16) => CO2 + Phosphatidylethanolamine (14-methyl-pentadecanoyl, iso-C16) in the cytosol. isohexadecanoyl-phosphatidylserine decarboxylase, encoded by g.1468.peg.4851.
- Glycerol 3-phosphate + fa11coa, Iso-C17:0 CoA Isoheptadecanoyl-CoA => 1-isoheptadecanoyl-sn-glycerol 3-phosphate (15-methyl-hexadecanoyl, iso-C17) + CoA in the cytosol. isoheptadecanoyl-glycerol-3-phosphate O-acyltransferase, encoded by g.1468.peg.3507 and g.1468.peg.1055.
- 1-isoheptadecanoyl-sn-glycerol 3-phosphate (15-methyl-hexadecanoyl, iso-C17) + fa11coa, Iso-C17:0 CoA Isoheptadecanoyl-CoA => CoA + 1,2-diisoheptadecanoyl-sn-glycerol 3-phosphate (15-methyl-hexadecanoyl, iso-C17) in the cytosol. isoheptadecanoyl-1-acylglycerol-3-phosphate O-acyltransferase, encoded by g.1468.peg.4892 or g.1468.peg.413 or g.1468.peg.2351.
- CTP + H+ + 1,2-diisoheptadecanoyl-sn-glycerol 3-phosphate (15-methyl-hexadecanoyl, iso-C17) => CDP-1,2-diisoheptadecanoylglycerol (15-methyl-hexadecanoyl, iso-C17) + Diphosphate in the cytosol. isoheptadecanoyl-phosphatidate cytidylyltransferase, encoded by g.1468.peg.2242 or g.1468.peg.1952.
- CDP-1,2-diisoheptadecanoylglycerol (15-methyl-hexadecanoyl, iso-C17) + Glycerol 3-phosphate => CMP + H+ + Phosphatidylglycerophosphate (15-methyl-hexadecanoyl, iso-C17) in the cytosol. isoheptadecanoyl-CDPdiacylglycerolsn-glycerol-3-phosphate 3-phosphatidyltransferase, encoded by g.1468.peg.1562 or g.1468.peg.2224.
- H2O + Phosphatidylglycerophosphate (15-methyl-hexadecanoyl, iso-C17) => Phosphatidylglycerol (15-methyl-hexadecanoyl, iso-C17) + phosphate in the cytosol. isoheptadecanoyl-Phosphatidylglycerophosphate phosphohydrolase, encoded by g.1468.peg.1054.
- CDP-1,2-diisoheptadecanoylglycerol (15-methyl-hexadecanoyl, iso-C17) + L-serine => CMP + H+ + Phosphatidylserine (15-methyl-hexadecanoyl, iso-C17) in the cytosol. isoheptadecanoyl-CDPdiacylglycerol-serine O-phosphatidyltransferase, encoded by g.1468.peg.4736.
- H+ + Phosphatidylserine (15-methyl-hexadecanoyl, iso-C17) => CO2 + Phosphatidylethanolamine (15-methyl-hexadecanoyl, iso-C17) in the cytosol. isoheptadecanoyl-phosphatidylserine decarboxylase, encoded by g.1468.peg.4851.
- Glycerol 3-phosphate + NAD+ <=> Dihydroxyacetone phosphate + H+ + NADH in the cytosol. Glycerol-3-Phosphate Dehydrogenase (NAD) (EC 1.1.1.8, 1.1.1.94), encoded by g.1468.peg.482 or g.1468.peg.482.
- Dihydroxyacetone phosphate + H2O => glycerone + phosphate in the cytosol. Alkaline Phosphatase (EC 3.1.3, 3.1.3.1, 3.1.3.2), encoded by g.1468.peg.2048.
- ATP + glycerone => ADP + Dihydroxyacetone phosphate + H+ in the cytosol. dihydroxyacetone kinase (EC 2.7.1.29), encoded by g.1468.peg.2011 or (g.1468.peg.3140 or g.1468.peg.3197 or g.1468.peg.3825) or (g.1468.peg.3122 or g.1468.peg.3747 or g.1468.peg.4947 or g.1468.peg.3389).
- Glycerol 3-phosphate + NADP+ <=> Dihydroxyacetone phosphate + H+ + NADPH in the cytosol. glycerol-3-phosphate dehydrogenase (NADP) (EC 1.1.1.94), encoded by g.1468.peg.482 or g.1468.peg.482.
- Glycerol 3-phosphate + Ubiquinone-8 => Dihydroxyacetone phosphate + Ubiquinol-8 in the cytosol. glycerol-3-phosphate dehydrogenase (ubiquinone-8), encoded by g.1468.peg.2283.
- Glycerol 3-phosphate + Menaquinone 8 => Dihydroxyacetone phosphate + Menaquinol 8 in the cytosol. glycerol-3-phosphate dehydrogenase (menaquinone-8), encoded by g.1468.peg.2283.
- 2-Demethylmenaquinone 8 + Glycerol 3-phosphate => 2-Demethylmenaquinol 8 + Dihydroxyacetone phosphate in the cytosol. glycerol-3-phosphate dehydrogenase (demethylmenaquinone-8) (EC 1.1.99.5), encoded by g.1468.peg.2283.
- FAD + Glycerol 3-phosphate => Dihydroxyacetone phosphate + FADH2 in the cytosol. glycerol 3 phosphate dehydrogenase FAD irreversible, encoded by g.1468.peg.2283 or (g.1468.peg.2769 or g.1468.peg.1683 or g.1468.peg.2226).
- CDP-1,2-ditetradecanoylglycerol + L-serine => CMP + H+ + phosphatidylserine (ditetradecanoyl, n-C14:0) in the cytosol. Phosphatidylserine syntase (n-C14:0), encoded by g.1468.peg.4736.
- H+ + phosphatidylserine (ditetradecanoyl, n-C14:0) => CO2 + phosphatidylethanolamine (ditetradecanoyl, n-C14:0) in the cytosol. Phosphatidylserine decarboxylase (n-C14:0), encoded by g.1468.peg.4851.
- 1,2-Diacyl-sn-glycerol (didodecanoyl, n-C12:0) + ATP => ADP + H+ + 1,2-didodecanoyl-sn-glycerol 3-phosphate in the cytosol. diacylglycerol kinase (n-C12:0), encoded by g.1468.peg.1279.
- 1,2-Diacyl-sn-glycerol (ditetradecanoyl, n-C14:0) + ATP => ADP + H+ + 1,2-ditetradecanoyl-sn-glycerol 3-phosphate in the cytosol. diacylglycerol kinase (n-C14:0), encoded by g.1468.peg.1279.
- 1,2-Diacyl-sn-glycerol (ditetradec-7-enoyl, n-C14:1) + ATP => ADP + H+ + 1,2-ditetradec-7-enoyl-sn-glycerol 3-phosphate in the cytosol. diacylglycerol kinase (n-C14:1), encoded by g.1468.peg.1279.
- 1,2-Diacyl-sn-glycerol (dihexadecanoyl, n-C16:0) + ATP => ADP + H+ + 1,2-dihexadecanoyl-sn-glycerol 3-phosphate in the cytosol. diacylglycerol kinase (n-C16:0) (EC 2.7.1.107), encoded by g.1468.peg.1279.
- 1,2-Diacyl-sn-glycerol (dihexadec-9-enoyl, n-C16:1) + ATP => ADP + H+ + 1,2-dihexadec-9-enoyl-sn-glycerol 3-phosphate in the cytosol. diacylglycerol kinase (n-C16:1), encoded by g.1468.peg.1279.
- 1,2-Diacyl-sn-glycerol (dioctadecanoyl, n-C18:0) + ATP => ADP + H+ + 1,2-dioctadecanoyl-sn-glycerol 3-phosphate in the cytosol. diacylglycerol kinase (n-C18:0), encoded by g.1468.peg.1279.
- 1,2-Diacyl-sn-glycerol (dioctadec-11-enoyl, n-C18:1) + ATP => ADP + H+ + 1,2-dioctadec-11-enoyl-sn-glycerol 3-phosphate in the cytosol. diacylglycerol kinase (n-C18:1), encoded by g.1468.peg.1279.
- sn-Glycero-3-phosphocholine + H2O => Choline + Glycerol 3-phosphate + H+ in the cytosol. Glycerophosphodiester Phosphodiesterase (Glycerophosphocholine) (EC 3.1.4.2, 3.1.4.46), encoded by g.1468.peg.1782.
- 1,2-Dianteisoheptadecanoyl-sn-glycerol + ATP => ADP + H+ + 1,2-dianteisoheptadecanoyl-sn-glycerol 3-phosphate (14-methyl-hexadecanoyl, anteiso-C17) in the cytosol. anteisoheptadecanoyl-Diacylglycerol kinase, encoded by g.1468.peg.1279.
- 1,2-Dianteisopentadecanoyl-sn-glycerol + ATP => ADP + H+ + 1,2-dianteisopentadecanoyl-sn-glycerol 3-phosphate (12-methyl-tetradecanoyl, anteiso-C15) in the cytosol. anteisopentadecanoyl-Diacylglycerol kinase, encoded by g.1468.peg.1279.
- 1,2-Diisoheptadecanoyl-sn-glycerol + ATP => ADP + H+ + 1,2-diisoheptadecanoyl-sn-glycerol 3-phosphate (15-methyl-hexadecanoyl, iso-C17) in the cytosol. isoheptadecanoyl-Diacylglycerol kinase, encoded by g.1468.peg.1279.
- 1,2-Diisohexadecanoyl-sn-glycerol + ATP => ADP + H+ + 1,2-diisohexadecanoyl-sn-glycerol 3-phosphate (14-methyl-pentadecanoyl, iso-C16) in the cytosol. isohexadecanoyl-Diacylglycerol kinase, encoded by g.1468.peg.1279.
- 1,2-Diisopentadecanoyl-sn-glycerol + ATP => ADP + H+ + 1,2-diisopentadecanoyl-sn-glycerol 3-phosphate (13-methyl-tetradecanoyl, iso-C15) in the cytosol. isopentadecanoyl-Diacylglycerol kinase, encoded by g.1468.peg.1279.
- 1,2-Diisotetradecanoyl-sn-glycerol + ATP => ADP + H+ + 1,2-diisotetradecanoyl-sn-glycerol 3-phosphate (12-methyl-tridecanoyl, iso-C14) in the cytosol. isotetradecanoyl-Diacylglycerol kinase, encoded by g.1468.peg.1279.
- 1-Acyl-sn-glycero-3-phosphoethanolamine (n-C12:0) + H2O => laurate + sn-Glycero-3-phosphoethanolamine + H+ in the cytosol. Lysophospholipase L1 (2-acylglycerophosphoethanolamine, n-C12:0), encoded by g.1468.peg.51 or g.1468.peg.3441.
- sn-Glycero-3-phosphoethanolamine + H2O => Ethanolamine + Glycerol 3-phosphate + H+ in the cytosol. Glycerophosphodiester phosphodiesterase (Glycerophosphoethanolamine) (EC 3.1.4.2, 3.1.4.46), encoded by g.1468.peg.1782.
- 1-Acyl-sn-glycero-3-phosphoethanolamine (n-C14:0) + H2O => sn-Glycero-3-phosphoethanolamine + H+ + tetradecanoate (n-C14:0) in the cytosol. Lysophospholipase L1 (2-acylglycerophosphoethanolamine, n-C14:0), encoded by g.1468.peg.51 or g.1468.peg.3441.
- 1-Acyl-sn-glycero-3-phosphoethanolamine (n-C14:1) + H2O => sn-Glycero-3-phosphoethanolamine + H+ + tetradecenoate (n-C14:1) in the cytosol. Lysophospholipase L1 (2-acylglycerophosphoethanolamine, n-C14:1), encoded by g.1468.peg.51 or g.1468.peg.3441.
- 1-Acyl-sn-glycero-3-phosphoethanolamine (n-C16:0) + H2O => sn-Glycero-3-phosphoethanolamine + H+ + Hexadecanoate (n-C16:0) in the cytosol. Lysophospholipase L1 (2-acylglycerophosphoethanolamine, n-C16:0), encoded by g.1468.peg.51 or g.1468.peg.3441.
- 1-Acyl-sn-glycero-3-phosphoethanolamine (n-C16:1) + H2O => sn-Glycero-3-phosphoethanolamine + H+ + Hexadecenoate (n-C16:1) in the cytosol. Lysophospholipase L1 (2-acylglycerophosphoethanolamine, n-C16:1), encoded by g.1468.peg.51 or g.1468.peg.3441.
- 1-Acyl-sn-glycero-3-phosphoethanolamine (n-C18:0) + H2O => sn-Glycero-3-phosphoethanolamine + H+ + octadecanoate (n-C18:0) in the cytosol. Lysophospholipase L1 (2-acylglycerophosphoethanolamine, n-C18:0), encoded by g.1468.peg.51 or g.1468.peg.3441.
- 1-Acyl-sn-glycero-3-phosphoethanolamine (n-C18:1) + H2O => sn-Glycero-3-phosphoethanolamine + H+ + octadecenoate (n-C18:1) in the cytosol. Lysophospholipase L1 (2-acylglycerophosphoethanolamine, n-C18:1), encoded by g.1468.peg.51 or g.1468.peg.3441.
- 1-Acyl-sn-glycero-3-phosphoglycerol (n-C12:0) + H2O => laurate + Glycerophosphoglycerol + H+ in the cytosol. Lysophospholipase L1 (2-acylglycerophosphoglycerol, n-C12:0), encoded by g.1468.peg.51 or g.1468.peg.3441.
- Glycerophosphoglycerol + H2O => Glycerol 3-phosphate + Glycerol + H+ in the cytosol. Glycerophosphodiester phosphodiesterase (Glycerophosphoglycerol) (EC 3.1.4.46), encoded by g.1468.peg.1782.
- 1-Acyl-sn-glycero-3-phosphoglycerol (n-C14:0) + H2O => Glycerophosphoglycerol + H+ + tetradecanoate (n-C14:0) in the cytosol. Lysophospholipase L1 (2-acylglycerophosphoglycerol, n-C14:0), encoded by g.1468.peg.51 or g.1468.peg.3441.
- 1-Acyl-sn-glycero-3-phosphoglycerol (n-C14:1) + H2O => Glycerophosphoglycerol + H+ + tetradecenoate (n-C14:1) in the cytosol. Lysophospholipase L1 (2-acylglycerophosphoglycerol, n-C14:1), encoded by g.1468.peg.51 or g.1468.peg.3441.
- 1-Acyl-sn-glycero-3-phosphoglycerol (n-C16:0) + H2O => Glycerophosphoglycerol + H+ + Hexadecanoate (n-C16:0) in the cytosol. Lysophospholipase L1 (2-acylglycerophosphoglycerol, n-C16:0), encoded by g.1468.peg.51 or g.1468.peg.3441.
- 1-Acyl-sn-glycero-3-phosphoglycerol (n-C16:1) + H2O => Glycerophosphoglycerol + H+ + Hexadecenoate (n-C16:1) in the cytosol. Lysophospholipase L1 (2-acylglycerophosphoglycerol, n-C16:1), encoded by g.1468.peg.51 or g.1468.peg.3441.
- 1-Acyl-sn-glycero-3-phosphoglycerol (n-C18:0) + H2O => Glycerophosphoglycerol + H+ + octadecanoate (n-C18:0) in the cytosol. Lysophospholipase L1 (2-acylglycerophosphoglycerol, n-C18:0), encoded by g.1468.peg.51 or g.1468.peg.3441.
- 1-Acyl-sn-glycero-3-phosphoglycerol (n-C18:1) + H2O => Glycerophosphoglycerol + H+ + octadecenoate (n-C18:1) in the cytosol. Lysophospholipase L1 (2-acylglycerophosphoglycerol, n-C18:1), encoded by g.1468.peg.51 or g.1468.peg.3441.
- 2-dodecanoyl-sn-glycerol 3-phosphate + H2O => laurate + Glycerol 3-phosphate + 2 H+ in the cytosol. Lysophospholipase L2 (2-acylglycerophosphotidate, n-C12:0) (EC 3.1.1.5), encoded by g.1468.peg.51 or g.1468.peg.3441.
- 2-tetradecanoyl-sn-glycerol 3-phosphate + H2O => Glycerol 3-phosphate + 2 H+ + tetradecanoate (n-C14:0) in the cytosol. Lysophospholipase L2 (2-acylglycerophosphotidate, n-C14:0) (EC 3.1.1.5), encoded by g.1468.peg.51 or g.1468.peg.3441.
- 2-tetradec-7-enoyl-sn-glycerol 3-phosphate + H2O => Glycerol 3-phosphate + 2 H+ + tetradecenoate (n-C14:1) in the cytosol. Lysophospholipase L2 (2-acylglycerophosphotidate, n-C14:1) (EC 3.1.1.5), encoded by g.1468.peg.51 or g.1468.peg.3441.
- 2-hexadecanoyl-sn-glycerol 3-phosphate + H2O => Glycerol 3-phosphate + 2 H+ + Hexadecanoate (n-C16:0) in the cytosol. Lysophospholipase L2 (2-acylglycerophosphotidate, n-C16:0) (EC 3.1.1.5), encoded by g.1468.peg.51 or g.1468.peg.3441.
- 2-hexadec-9-enoyl-sn-glycerol 3-phosphate + H2O => Glycerol 3-phosphate + 2 H+ + Hexadecenoate (n-C16:1) in the cytosol. Lysophospholipase L2 (2-acylglycerophosphotidate, n-C16:1), encoded by g.1468.peg.51 or g.1468.peg.3441.
- 2-octadecanoyl-sn-glycerol 3-phosphate + H2O => Glycerol 3-phosphate + 2 H+ + octadecanoate (n-C18:0) in the cytosol. Lysophospholipase L2 (2-acylglycerophosphotidate, n-C18:0) (EC 3.1.1.5), encoded by g.1468.peg.51 or g.1468.peg.3441.
- 2-octadec-11-enoyl-sn-glycerol 3-phosphate + H2O => Glycerol 3-phosphate + 2 H+ + octadecenoate (n-C18:1) in the cytosol. Lysophospholipase L2 (2-acylglycerophosphotidate, n-C18:1), encoded by g.1468.peg.51 or g.1468.peg.3441.
- 2-Acyl-sn-glycero-3-phosphoethanolamine (n-C12:0) + H2O => laurate + sn-Glycero-3-phosphoethanolamine + H+ in the cytosol. Lysophospholipase L2 (2-acylglycerophosphoethanolamine, n-C12:0), encoded by g.1468.peg.51 or g.1468.peg.3441.
- 2-Acyl-sn-glycero-3-phosphoethanolamine (n-C14:0) + H2O => sn-Glycero-3-phosphoethanolamine + H+ + tetradecanoate (n-C14:0) in the cytosol. Lysophospholipase L2 (2-acylglycerophosphoethanolamine, n-C14:0), encoded by g.1468.peg.51 or g.1468.peg.3441.
- 2-Acyl-sn-glycero-3-phosphoethanolamine (n-C14:1) + H2O => sn-Glycero-3-phosphoethanolamine + H+ + tetradecenoate (n-C14:1) in the cytosol. Lysophospholipase L2 (2-acylglycerophosphoethanolamine, n-C14:1), encoded by g.1468.peg.51 or g.1468.peg.3441.
- 2-Acyl-sn-glycero-3-phosphoethanolamine (n-C16:0) + H2O => sn-Glycero-3-phosphoethanolamine + H+ + Hexadecanoate (n-C16:0) in the cytosol. Lysophospholipase L2 (2-acylglycerophosphoethanolamine, n-C16:0) (EC 3.1.1.5), encoded by g.1468.peg.51 or g.1468.peg.3441.
- 2-Acyl-sn-glycero-3-phosphoethanolamine (n-C16:1) + H2O => sn-Glycero-3-phosphoethanolamine + H+ + Hexadecenoate (n-C16:1) in the cytosol. Lysophospholipase L2 (2-acylglycerophosphoethanolamine, n-C16:1), encoded by g.1468.peg.51 or g.1468.peg.3441.
- 2-Acyl-sn-glycero-3-phosphoethanolamine (n-C18:0) + H2O => sn-Glycero-3-phosphoethanolamine + H+ + octadecanoate (n-C18:0) in the cytosol. Lysophospholipase L2 (2-acylglycerophosphoethanolamine, n-C18:0) (EC 3.1.1.5), encoded by g.1468.peg.51 or g.1468.peg.3441.
- 2-Acyl-sn-glycero-3-phosphoethanolamine (n-C18:1) + H2O => sn-Glycero-3-phosphoethanolamine + H+ + octadecenoate (n-C18:1) in the cytosol. Lysophospholipase L2 (2-acylglycerophosphoethanolamine, n-C18:1), encoded by g.1468.peg.51 or g.1468.peg.3441.
- 2-Acyl-sn-glycero-3-phosphoglycerol (n-C12:0) + H2O => laurate + Glycerophosphoglycerol + H+ in the cytosol. Lysophospholipase L2 (2-acylglycerophosphoglycerol, n-C12:0), encoded by g.1468.peg.51 or g.1468.peg.3441.
- 2-Acyl-sn-glycero-3-phosphoglycerol (n-C14:0) + H2O => Glycerophosphoglycerol + H+ + tetradecanoate (n-C14:0) in the cytosol. Lysophospholipase L2 (2-acylglycerophosphoglycerol, n-C14:0), encoded by g.1468.peg.51 or g.1468.peg.3441.
- 2-Acyl-sn-glycero-3-phosphoglycerol (n-C14:1) + H2O => Glycerophosphoglycerol + H+ + tetradecenoate (n-C14:1) in the cytosol. Lysophospholipase L2 (2-acylglycerophosphoglycerol, n-C14:1), encoded by g.1468.peg.51 or g.1468.peg.3441.
- 2-Acyl-sn-glycero-3-phosphoglycerol (n-C16:0) + H2O => Glycerophosphoglycerol + H+ + Hexadecanoate (n-C16:0) in the cytosol. Lysophospholipase L2 (2-acylglycerophosphoglycerol, n-C16:0), encoded by g.1468.peg.51 or g.1468.peg.3441.
- 2-Acyl-sn-glycero-3-phosphoglycerol (n-C16:1) + H2O => Glycerophosphoglycerol + H+ + Hexadecenoate (n-C16:1) in the cytosol. Lysophospholipase L2 (2-acylglycerophosphoglycerol, n-C16:1), encoded by g.1468.peg.51 or g.1468.peg.3441.
- 2-Acyl-sn-glycero-3-phosphoglycerol (n-C18:0) + H2O => Glycerophosphoglycerol + H+ + octadecanoate (n-C18:0) in the cytosol. Lysophospholipase L2 (2-acylglycerophosphoglycerol, n-C18:0), encoded by g.1468.peg.51 or g.1468.peg.3441.
- 2-Acyl-sn-glycero-3-phosphoglycerol (n-C18:1) + H2O => Glycerophosphoglycerol + H+ + octadecenoate (n-C18:1) in the cytosol. Lysophospholipase L2 (2-acylglycerophosphoglycerol, n-C18:1), encoded by g.1468.peg.51 or g.1468.peg.3441.
- CTP + O-phosphonatoethanaminium(1-) + H+ => CDP-ethanolamine(1-) + Diphosphate in the cytosol. Phosphoethanolamine Cytidyltransferase (EC 2.7.7.14), encoded by g.1468.peg.19.